AGORA2 Streptococcus pneumoniae GA58771: Nucleotide salvage pathway
Organism: Streptococcus pneumoniae GA58771
4 reactions and 4 genes.

- Adenine + 5-Phospho-alpha-D-ribose 1-diphosphate -> AMP + Diphosphate in the cytosol. Adenine Phosphoribosyltransferase (EC 2.4.2.7, 2.4.2.8), encoded by CN44_RS09540.
- Guanine + 5-Phospho-alpha-D-ribose 1-diphosphate -> GMP + Diphosphate in the cytosol. Guanine Phosphoribosyltransferase (EC 2.4.2.22, 2.4.2.7, 2.4.2.8), encoded by CN44_RS03395.
- Hypoxanthine + 5-Phospho-alpha-D-ribose 1-diphosphate -> IMP + Diphosphate in the cytosol. Hypoxanthine Phosphoribosyltransferase (Hypoxanthine) (EC 2.4.2.8), encoded by CN44_RS03395.
- 5-Phospho-alpha-D-ribose 1-diphosphate + uracil -> Diphosphate + UMP in the cytosol. uracil phosphoribosyltransferase (EC 2.4.2.9), encoded by CN44_RS07445 and (CN44_RS07445 or CN44_RS06575).